exchange in an organism or community that the file does not name
Subsystem of Model Exported from COBRA Toolbox (emilpaulitz/PCM), a genome-scale metabolic model of an organism or community that the file does not name. It holds 26 reactions.

1. C00026[c]_EX
   <=> alpha-Ketoglutarate, 2-Oxoglutarate [cytosol] + 5 constraint for import of oxaloacetate wrt carbon balance [chloroplast]

2. C00022[c]_EX
   Pyruvate [cytosol] + 3 constraint for import of oxaloacetate wrt carbon balance [chloroplast] =>

Boundary reactions, cytosol, leaves the system: Adenosine 5-triphosphate; Adenosine 5-diphosphate; Glucose; Oxaloacetate; Phosphoenolpyruvate; Dihydroxyacetone phosphate; Glyceraldehyde 3-phosphate; Malate; 3-Phosphoglycerate; D-Ribulose 5-phosphate; Maltose; D-Xylulose 5-phosphate; D-Erythrose 4-phosphate; gamma-L-Glutamyl-L-cysteine; Selenohomocysteine.

Boundary reactions, cytosol, both ways: Orthophosphate; Glycolate; D-glycerate; 5,6,7,8-Tetrahydrofolate; Ammonia; Selenate.

Boundary reactions, chloroplast, leaves the system: D-Alanine; Pseudouridine; Hydrogen cyanide.